Nucleotide metabolism - Leuconostoc mesenteroides subsp. mesenteroides J18
KEGG pathway lmm01232
Organism: Leuconostoc mesenteroides subsp. mesenteroides J18 (Prokaryotes > Bacteria > Bacilli > Leuconostoc)
The steps and any description are KEGG's general ones. This genome's genes are matched to them by orthology.
Class: Pathway map

Deoxyribonucleotide biosynthesis, ADP/GDP/CDP/UDP => dATP/dGTP/dCTP/dUTP (module M00053, complete in this genome)
(1) ADP => dADP. dADP + Thioredoxin disulfide + H2O <=> Thioredoxin + ADP (R02017, EC 1.17.4.1). Catalysed by ribonucleoside-diphosphate reductase alpha chain: MI1_01015; ribonucleoside-diphosphate reductase beta chain: MI1_01025.
(2) dADP <=> dATP. ATP + dADP <=> ADP + dATP (R01137, EC 2.7.4.6). Catalysed by nucleoside-diphosphate kinase: MI1_07050.
(3) New starting compound: GDP => dGDP. dGDP + Thioredoxin disulfide + H2O <=> GDP + Thioredoxin (R02019, EC 1.17.4.1). Catalysed by ribonucleoside-diphosphate reductase alpha chain: MI1_01015; ribonucleoside-diphosphate reductase beta chain: MI1_01025.
(4) dGDP <=> dGTP. ATP + dGDP <=> ADP + dGTP (R01857, EC 2.7.4.6). Catalysed by nucleoside-diphosphate kinase: MI1_07050.
(5) New starting compound: CDP => dCDP. dCDP + Thioredoxin disulfide + H2O <=> Thioredoxin + CDP (R02024, EC 1.17.4.1). Catalysed by ribonucleoside-diphosphate reductase alpha chain: MI1_01015; ribonucleoside-diphosphate reductase beta chain: MI1_01025.
(6) dCDP <=> dCTP. ATP + dCDP <=> ADP + dCTP (R02326, EC 2.7.4.6). Catalysed by nucleoside-diphosphate kinase: MI1_07050.
(7) New starting compound: UDP <=> dUDP. dUDP + Thioredoxin disulfide + H2O <=> Thioredoxin + UDP (R02018, EC 1.17.4.1). Catalysed by ribonucleoside-diphosphate reductase alpha chain: MI1_01015; ribonucleoside-diphosphate reductase beta chain: MI1_01025.
(8) dUDP <=> dUTP. ATP + dUDP <=> ADP + dUTP (R02331, EC 2.7.4.6). Catalysed by nucleoside-diphosphate kinase: MI1_07050.

Pyrimidine deoxyribonucleotide biosynthesis, UDP => dTTP (module M00938, complete in this genome)
(1) UDP <=> dUDP. Reaction R02018 (MI1_01015, MI1_01025), as in step 7 of module M00053.
(2) dUDP <=> dUTP. Reaction R02331 (MI1_07050), as in step 8 of module M00053.
(3) dUTP => dUMP. dUTP + H2O <=> dUMP + Diphosphate (R02100, EC 3.6.1.23). Catalysed by dUTP diphosphatase: MI1_00650.
(4) dUMP => dTMP. dUMP + 5,10-Methylenetetrahydrofolate <=> Dihydrofolate + dTMP (R02101, EC 2.1.1.45). Catalysed by thymidylate synthase: MI1_02010, MI1_06440.
(5) dTMP => dTDP. ATP + dTMP <=> ADP + dTDP (R02094, EC 2.7.4.9). Catalysed by dTMP kinase: MI1_01145.
(6) dTDP <=> dTTP. ATP + dTDP <=> ADP + dTTP (R02093, EC 2.7.4.6). Catalysed by nucleoside-diphosphate kinase: MI1_07050.

Guanine ribonucleotide biosynthesis, IMP => GDP,GTP (module M00050, complete in this genome)
(1) IMP => Xanthosine 5'-phosphate. IMP + NAD+ + H2O <=> Xanthosine 5'-phosphate + NADH + H+ (R01130, EC 1.1.1.205). Catalysed by IMP dehydrogenase: MI1_02925, MI1_02930.
(2) Xanthosine 5'-phosphate => GMP. ATP + Xanthosine 5'-phosphate + Ammonia <=> AMP + Diphosphate + GMP (R01230, EC 6.3.5.2). Catalysed by GMP synthase (glutamine-hydrolysing): MI1_02935. Alternatively: ATP + Xanthosine 5'-phosphate + L-Glutamine + H2O <=> AMP + Diphosphate + GMP + L-Glutamate (R01231, EC 6.3.5.2). Catalysed by GMP synthase (glutamine-hydrolysing): MI1_02935.
(3) GMP <=> GDP. ATP + GMP <=> ADP + GDP (R00332, EC 2.7.4.8). Catalysed by guanylate kinase: MI1_07390, MI1_07970.
(4) GDP <=> GTP. ATP + GDP <=> ADP + GTP (R00330, EC 2.7.4.6). Catalysed by nucleoside-diphosphate kinase: MI1_07050.

Pyrimidine ribonucleotide biosynthesis, UMP => UDP/UTP,CDP/CTP (module M00052, complete in this genome)
(1) UMP <=> UDP. ATP + UMP <=> ADP + UDP (R00158, EC 2.7.4.22). Catalysed by uridylate kinase: pyrH (MI1_05305).
(2) UDP <=> UTP. ATP + UDP <=> ADP + UTP (R00156, EC 2.7.4.6). Catalysed by nucleoside-diphosphate kinase: MI1_07050.
(3) UTP => CTP. ATP + UTP + Ammonia <=> ADP + Orthophosphate + CTP (R00571, EC 6.3.4.2). Catalysed by CTP synthase: MI1_02305. Alternatively: ATP + UTP + L-Glutamine + H2O <=> ADP + Orthophosphate + CTP + L-Glutamate (R00573, EC 6.3.4.2). Catalysed by CTP synthase: MI1_02305.
(4) CTP <=> CDP. ATP + CDP <=> ADP + CTP (R00570, EC 2.7.4.6). Catalysed by nucleoside-diphosphate kinase: MI1_07050.

Adenine ribonucleotide biosynthesis, IMP => ADP,ATP (module M00049, complete in this genome)
(1) IMP => N6-(1,2-Dicarboxyethyl)-AMP. GTP + IMP + L-Aspartate <=> GDP + Orthophosphate + N6-(1,2-Dicarboxyethyl)-AMP (R01135, EC 6.3.4.4). Catalysed by adenylosuccinate synthase: MI1_06470.
(2) N6-(1,2-Dicarboxyethyl)-AMP => AMP. N6-(1,2-Dicarboxyethyl)-AMP <=> Fumarate + AMP (R01083, EC 4.3.2.2). Catalysed by adenylosuccinate lyase: MI1_06110.
(3) AMP <=> ADP. ATP + AMP <=> 2 ADP (R00127, EC 2.7.4.3). Catalysed by adenylate kinase: MI1_00855.
(4) ADP <=> ATP. ATP + NDP <=> ADP + Nucleoside triphosphate (R00331, EC 2.7.4.6). Catalysed by nucleoside-diphosphate kinase: MI1_07050.

Further reactions
- Inosine <=> Hypoxanthine. Inosine + Orthophosphate <=> Hypoxanthine + alpha-D-Ribose 1-phosphate (R01863, EC 2.4.2.1). Catalysed by purine-nucleoside phosphorylase: MI1_09891.
- Guanosine <=> Guanine. Guanosine + Orthophosphate <=> Guanine + alpha-D-Ribose 1-phosphate (R02147, EC 2.4.2.1). Catalysed by purine-nucleoside phosphorylase: MI1_09891.
- Adenine <=> AMP. AMP + Diphosphate <=> Adenine + 5-Phospho-alpha-D-ribose 1-diphosphate (R00190, EC 2.4.2.7). Catalysed by adenine phosphoribosyltransferase: MI1_06530.
- Adenine => Hypoxanthine. Adenine + H2O <=> Hypoxanthine + Ammonia (R01244, EC 3.5.4.2). Catalysed by adenine deaminase: MI1_03105; adenine deaminase: MI1_03730.
- Hypoxanthine => IMP. IMP + Diphosphate <=> Hypoxanthine + 5-Phospho-alpha-D-ribose 1-diphosphate (R01132, EC 2.4.2.8). Catalysed by hypoxanthine phosphoribosyltransferase: MI1_01750, MI1_06105.
- Deoxyguanosine <=> Guanine. Deoxyguanosine + Orthophosphate <=> Guanine + 2-Deoxy-D-ribose 1-phosphate (R01969, EC 2.4.2.1). Catalysed by purine-nucleoside phosphorylase: MI1_09891.
- Guanine => GMP. GMP + Diphosphate <=> Guanine + 5-Phospho-alpha-D-ribose 1-diphosphate (R01229, EC 2.4.2.22, 2.4.2.8). Catalysed by hypoxanthine phosphoribosyltransferase: MI1_01750, MI1_06105; xanthine phosphoribosyltransferase: MI1_09055.
- dGMP <=> dGDP. ATP + dGMP <=> ADP + dGDP (R02090, EC 2.7.4.8). Catalysed by guanylate kinase: MI1_07390, MI1_07970.
- Uracil => UMP. UMP + Diphosphate <=> Uracil + 5-Phospho-alpha-D-ribose 1-diphosphate (R00966, EC 2.4.2.9). Catalysed by uracil phosphoribosyltransferase: MI1_06365; pyrimidine operon attenuation protein / uracil phosphoribosyltransferase: MI1_06020.
- CMP <=> CDP. ATP + CMP <=> ADP + CDP (R00512, EC 2.7.4.25). Catalysed by CMP/dCMP kinase: MI1_05655.
- Cytidine => Uridine. Cytidine + H2O <=> Uridine + Ammonia (R01878, EC 3.5.4.5). Catalysed by cytidine deaminase: MI1_01935.
- dCMP => dUMP. dCMP + H2O <=> dUMP + Ammonia (R01663, EC 3.5.4.12). Catalysed by dCMP deaminase: MI1_02015.
- dUMP => dUDP. ATP + dUMP <=> ADP + dUDP (R02098, EC 2.7.4.9). Catalysed by dTMP kinase: MI1_01145.
- Deoxyuridine => dUMP. ATP + Deoxyuridine <=> ADP + dUMP (R02099, EC 2.7.1.21). Catalysed by thymidine kinase: MI1_07745.
- dCMP <=> dCDP. ATP + dCMP <=> ADP + dCDP (R01665, EC 2.7.4.25). Catalysed by CMP/dCMP kinase: MI1_05655.
- Deoxycytidine => Deoxyuridine. Deoxycytidine + H2O <=> Deoxyuridine + Ammonia (R02485, EC 3.5.4.5). Catalysed by cytidine deaminase: MI1_01935.
- Thymidine => dTMP. ATP + Thymidine <=> ADP + dTMP (R01567, EC 2.7.1.21). Catalysed by thymidine kinase: MI1_07745.
- Adenosine <=> Adenine. Adenosine + Orthophosphate <=> Adenine + alpha-D-Ribose 1-phosphate (R01561, EC 2.4.2.1). Catalysed by purine-nucleoside phosphorylase: MI1_09891.
- Xanthine => Xanthosine 5'-phosphate. Xanthosine 5'-phosphate + Diphosphate <=> Xanthine + 5-Phospho-alpha-D-ribose 1-diphosphate (R02142, EC 2.4.2.22, 2.4.2.8). Catalysed by hypoxanthine phosphoribosyltransferase: MI1_01750, MI1_06105; xanthine phosphoribosyltransferase: MI1_09055.
- Xanthosine <=> Xanthine. Xanthosine + Orthophosphate <=> Xanthine + alpha-D-Ribose 1-phosphate (R02297, EC 2.4.2.1). Catalysed by purine-nucleoside phosphorylase: MI1_09891.
- ATP => dATP. ATP + Formate <=> dATP + CO2 + H2O (R11634, EC 1.1.98.6). Catalysed by ribonucleoside-triphosphate reductase (formate): MI1_06890.
- GTP => dGTP. GTP + Formate <=> dGTP + CO2 + H2O (R11633, EC 1.1.98.6). Catalysed by ribonucleoside-triphosphate reductase (formate): MI1_06890.
- UTP => dUTP. UTP + Formate <=> dUTP + CO2 + H2O (R11635, EC 1.1.98.6). Catalysed by ribonucleoside-triphosphate reductase (formate): MI1_06890.
- CTP => dCTP. CTP + Formate <=> dCTP + CO2 + H2O (R11636, EC 1.1.98.6). Catalysed by ribonucleoside-triphosphate reductase (formate): MI1_06890.
- XTP => Xanthosine 5'-phosphate. XTP + H2O <=> Xanthosine 5'-phosphate + Diphosphate (R02720, EC 3.6.1.66). Catalysed by XTP/dITP diphosphohydrolase: MI1_02755, MI1_07755.
- dIDP <=> dITP. ATP + dIDP <=> ADP + dITP (R03530, EC 2.7.4.6). Catalysed by nucleoside-diphosphate kinase: MI1_07050.
- dITP => 2'-Deoxyinosine 5'-phosphate. dITP + H2O <=> 2'-Deoxyinosine 5'-phosphate + Diphosphate (R03531, EC 3.6.1.66). Catalysed by XTP/dITP diphosphohydrolase: MI1_02755, MI1_07755.
- Deoxyinosine <=> Hypoxanthine. Deoxyinosine + Orthophosphate <=> Hypoxanthine + 2-Deoxy-D-ribose 1-phosphate (R02748, EC 2.4.2.1). Catalysed by purine-nucleoside phosphorylase: MI1_09891.
- IDP <=> ITP. ATP + IDP <=> ADP + ITP (R00722, EC 2.7.4.6). Catalysed by nucleoside-diphosphate kinase: MI1_07050.
- dAMP <=> dADP. ATP + dAMP <=> ADP + dADP (R01547, EC 2.7.4.3). Catalysed by adenylate kinase: MI1_00855.
- Deoxyadenosine <=> Adenine. Deoxyadenosine + Orthophosphate <=> Adenine + 2-Deoxy-D-ribose 1-phosphate (R02557, EC 2.4.2.1). Catalysed by purine-nucleoside phosphorylase: MI1_09891.

Modules complete in this genome
- Adenine ribonucleotide biosynthesis, IMP => ADP,ATP (M00049)
- Guanine ribonucleotide biosynthesis, IMP => GDP,GTP (M00050)
- Pyrimidine ribonucleotide biosynthesis, UMP => UDP/UTP,CDP/CTP (M00052)
- Deoxyribonucleotide biosynthesis, ADP/GDP/CDP/UDP => dATP/dGTP/dCTP/dUTP (M00053)
- Pyrimidine deoxyribonucleotide biosynthesis, UDP => dTTP (M00938)
